AGORA2 Escherichia coli DEC5A: Urea cycle
Organism: Escherichia coli DEC5A
9 reactions and 18 genes.

1. N-acetylglutamate synthase (ACGS), EC 2.3.1.1
   Acetyl-CoA + L-glutamate -> N-acetyl-L-glutamate(2-) + CoA + H+  (cytosol)
   Genes: 868155.3.3318_1.peg

2. Acetylornithine deacetylase, reversible (ACODAr), EC 3.5.1.14, 3.5.1.16
   N(2)-acetyl-L-ornithine + H2O <-> Acetate + Ornithine  (cytosol)
   Genes: 868155.3.1495.peg or 868155.3.2014_10.peg or 868155.3.3163.peg or 868155.3.4010.peg

3. Glycine Amidinotransferase, Cytosolic (GLYAMDTRc), EC 2.1.4.1
   L-arginine + Glycine <-> guanidinoacetic acid + Ornithine  (cytosol)
   Genes: ECDEC5A_RS03035 or ECDEC5A_RS00735 or ECDEC5A_RS19750 or ECDEC5A_RS10580

4. ornithine carbamoyltransferase (OCBT), EC 2.1.3.3
   Carbamoyl phosphate + Ornithine <-> L-citrulline + H+ + phosphate  (cytosol)
   Genes: 868155.3.4962_21.peg

5. Ornithine Decarboxylase (ORNDC), EC 4.1.1.17
   H+ + Ornithine -> CO2 + Putrescine  (cytosol)
   Genes: (WP_000839816.1 or ECDEC5A_RS08265) or (WP_001120706.1 or ECDEC5A_RS08900)

6. Spermidine Synthase (SPMS), EC 2.5.1.16
   S-Adenosylmethioninamine + Putrescine -> 5-Methylthioadenosine + H+ + Spermidine  (cytosol)
   Genes: ECDEC5A_RS23330 or WP_000818396.1

7. N-acetyl-g-glutamyl-phosphate reductase (AGPR), EC 1.2.1.38
   2-acetamido-5-oxopentanoate + NADP+ + phosphate <-> N-acetyl-L-gamma-glutamyl phosphate(3-) + H+ + NADPH  (cytosol)
   Genes: 868155.3.4653.peg

8. L-Glutamate 5-Semialdehyde Dehydratase (Spontaneous) (G5SADs)
   L-Glutamate 5-semialdehyde -> 1-Pyrroline-5-carboxylate + H2O + H+  (cytosol)

9. L-Glutamine:Pyruvate Aminotransferase (r0156), EC 2.6.1.15
   L-glutamine + Pyruvate -> 2-oxoglutaramate + L-alanine  (cytosol)
   Genes: WP_000069223.1

Genes: 868155.3.3318_1.peg, 868155.3.1495.peg, 868155.3.2014_10.peg, 868155.3.3163.peg, 868155.3.4010.peg, 868155.3.4653.peg, ECDEC5A_RS03035, ECDEC5A_RS00735, ECDEC5A_RS19750, ECDEC5A_RS10580, 868155.3.4962_21.peg, WP_000839816.1, ECDEC5A_RS08265, WP_001120706.1, ECDEC5A_RS08900, ECDEC5A_RS23330, WP_000818396.1, WP_000069223.1